Phosphatidylethanolamine Biosynthesis PE(16:0/20:5(5Z,8Z,11Z,14Z,17Z)) (SMP0082333, PW083351)

Organism: Bos taurus
Category: Metabolic
Propagated by homology from PW016034

Description
Phosphatidylethanolamines (PE) are a class of phospholipids that incorporate a phosphoric acid headgroup into a diacylglycerol backbone. They are the second most abundant phospholipid in eukaryotic cell membranes, and contrary to phosphatidylcholine, it is concentrated with phosphatidylserine in the cell membrane's inner leaflet. In the visualization, all enzymes that are dark green in colour are membrane-localized. The first pathway synthesizes phosphatidylethanolamine from ethanolamine via the Kennedy pathway. First, the cytosol-localized enzyme choline/ethanolamine kinase catalyzes the conversion of choline into phosphocholine. Second, choline-phosphate cytidylyltransferase, localized to the endoplasmic reticulum membrane, catalyzes the conversion of phosphocholine to CDP-choline. Last, choline/ethanolaminephosphotransferase catalyzes phosphatidylcholine biosynthesis from CDP-choline. It requires either magnesium or manganese ions as cofactors. Phosphatidylethanolamine is also synthesized from phosphatidylserine at the mitochondrial inner membrane by phosphatidylserine decarboxylase. Phosphatidylserine, itself, is synthesized using a base-exchange reaction with phosphatidylcholine. This reaction is catalyzed by phosphatidylserine synthase which is located in the endoplasmic reticulum membrane.

Reactions and transport
1. PC(16:0/20:5(5Z,8Z,11Z,14Z,17Z)) + L-Serine => Choline + PS(16:0/20:5(5Z,8Z,11Z,14Z,17Z)); catalyst: Phosphatidylserine synthase 1 (PTDSS1); EC 2.7.8.-
2. Transport: PS(16:0/20:5(5Z,8Z,11Z,14Z,17Z)) [Endoplasmic Reticulum Membrane] => PS(16:0/20:5(5Z,8Z,11Z,14Z,17Z)) [Mitochondrial Inner Membrane]
3. PS(16:0/20:5(5Z,8Z,11Z,14Z,17Z)) => Carbon dioxide + PE(16:0/20:5(5Z,8Z,11Z,14Z,17Z)); catalyst: Phosphatidylserine decarboxylase proenzyme, mitochondrial (PISD)
4. Transport: PE(16:0/20:5(5Z,8Z,11Z,14Z,17Z)) [Endoplasmic Reticulum Membrane] => PE(16:0/20:5(5Z,8Z,11Z,14Z,17Z)) [Mitochondrial Inner Membrane]
5. Ethanolamine + Adenosine triphosphate => Adenosine diphosphate + Hydrogen Ion + O-Phosphoethanolamine; catalyst: Choline kinase alpha (CHKA); EC 2.7.1.82
6. Cytidine triphosphate + O-Phosphoethanolamine => CDP-Ethanolamine + Pyrophosphate; catalyst: Ethanolamine-phosphate cytidylyltransferase (PCYT2); EC 2.7.7.14
7. CDP-Ethanolamine + DG(16:0/20:5(5Z,8Z,11Z,14Z,17Z)/0:0) => Cytidine monophosphate + PE(16:0/20:5(5Z,8Z,11Z,14Z,17Z)); catalyst: Ethanolaminephosphotransferase 1 (SELENOI)

Linked pathways
Phosphatidylcholine Biosynthesis via PC(16:0/20:5(5Z,8Z,11Z,14Z,17Z))

Proteins
Phosphatidylserine decarboxylase proenzyme, mitochondrial (PISD, Q58DH2); Ethanolamine-phosphate cytidylyltransferase (PCYT2, Q5EA75); Choline kinase alpha (CHKA, F1MI39); Phosphatidylserine synthase 1 (PTDSS1, Q2KHY9); Ethanolaminephosphotransferase 1 (SELENOI, Q17QM4)

Metabolites
Adenosine diphosphate; Adenosine triphosphate; CDP-Ethanolamine; Carbon dioxide; Choline; Cytidine monophosphate; Cytidine triphosphate; DG(16:0/20:5(5Z,8Z,11Z,14Z,17Z)/0:0); Ethanolamine; Hydrogen Ion; L-Serine; O-Phosphoethanolamine; PC(16:0/20:5(5Z,8Z,11Z,14Z,17Z)); PE(16:0/20:5(5Z,8Z,11Z,14Z,17Z)); PS(16:0/20:5(5Z,8Z,11Z,14Z,17Z)); Pyrophosphate